One subsystem of Lactobacillus_SEED_model (SystemsBioinformatics/pub-data), a genome-scale metabolic model of an organism or community that the file does not name: 25 reactions and 7 genes.
The model file names no subsystems; reactions are grouped by the subsystem or pathway that their identifiers have in BiGG, VMH, KEGG or MetaCyc, so a group may be only a fragment of its pathway.

1. Dodecanoyl acyl carrier protein malonyl CoA C acyltransferasedecarboxylating oxoacyl and enoyl reducing, EC 1.3.1.9, 2.3.1.86
   2 H+ + NADH + (2E)-Dodecenoyl-[acp] => NAD + Dodecanoyl-ACP  (cytosol_0)
   Genes: NC_004567.2_prot_YP_004889498.1_1393
   Note: PROTEIN_ASSOCIATION:NC_004567.2_prot_YP_004889498.1_1393

2. dodecanoyl acyl carrier protein malonyl acyl carrier protein C acyltransferase decarboxylating, EC 2.3.1.179, 2.3.1.180, 2.3.1.41
   Malonyl-acyl-carrierprotein- + Dodecanoyl-ACP => CO2 + ACP + 3-oxotetradecanoyl-acp  (cytosol_0)
   Genes: NC_004567.2_prot_YP_004889492.1_1387 and (NC_004567.2_prot_YP_004889488.1_1383 or NC_004567.2_prot_YP_004888587.1_491)
   Note: PROTEIN_ASSOCIATION:(NC_004567.2_prot_YP_004889492.1_1387 and (NC_004567.2_prot_YP_004889488.1_1383 or NC_004567.2_prot_YP_004888587.1_491))

3. 3R 3 Hydroxytetradecanoyl acyl carrier protein NADP plus oxidoreductase, EC 1.1.1.100, 2.3.1.85, 2.3.1.86
   NADP + HMA <=> NADPH + 3-oxotetradecanoyl-acp  (cytosol_0)
   Genes: NC_004567.2_prot_YP_004890388.1_2273 or NC_004567.2_prot_YP_004889491.1_1386
   Note: PROTEIN_ASSOCIATION:(NC_004567.2_prot_YP_004890388.1_2273 or NC_004567.2_prot_YP_004889491.1_1386)

4. Acyl carrier protein acetyltransferase
   H+ + CoA + hexadecanoyl-acp <=> ACP + Palmitoyl-CoA  (cytosol_0)
   Genes: NC_004567.2_prot_YP_004889490.1_1385
   Note: PROTEIN_ASSOCIATION:NC_004567.2_prot_YP_004889490.1_1385

5. Malonyl CoA acyl carrier protein S malonyltransferase, EC 2.3.1.39, 2.3.1.85, 2.3.1.86
   H+ + ACP + Malonyl-CoA <=> CoA + Malonyl-acyl-carrierprotein-  (cytosol_0)
   Genes: NC_004567.2_prot_YP_004889490.1_1385
   Note: PROTEIN_ASSOCIATION:NC_004567.2_prot_YP_004889490.1_1385

6. butyryl acyl carrier protein malonyl acyl carrier protein C acyltransferase decarboxylating, EC 2.3.1.179, 2.3.1.180, 2.3.1.41
   Malonyl-acyl-carrierprotein- + Butyryl-ACP => CO2 + ACP + 3-Oxohexanoyl-[acp]  (cytosol_0)
   Genes: NC_004567.2_prot_YP_004889492.1_1387 and (NC_004567.2_prot_YP_004888587.1_491 or NC_004567.2_prot_YP_004889488.1_1383)
   Note: PROTEIN_ASSOCIATION:(NC_004567.2_prot_YP_004889492.1_1387 and (NC_004567.2_prot_YP_004888587.1_491 or NC_004567.2_prot_YP_004889488.1_1383))

7. 3R 3 Hydroxyhexanoyl acyl carrier protein NADP plus oxidoreductase, EC 1.1.1.100, 2.3.1.85, 2.3.1.86
   NADP + D-3-Hydroxyhexanoyl-[acp] <=> NADPH + 3-Oxohexanoyl-[acp]  (cytosol_0)
   Genes: NC_004567.2_prot_YP_004889491.1_1386 or NC_004567.2_prot_YP_004890388.1_2273
   Note: PROTEIN_ASSOCIATION:(NC_004567.2_prot_YP_004889491.1_1386 or NC_004567.2_prot_YP_004890388.1_2273)

8. acetyl CoA acyl carrier protein S acetyltransferase, EC 2.3.1.179, 2.3.1.180, 2.3.1.38
   Acetyl-CoA + ACP <=> CoA + Acetyl-ACP  (cytosol_0)
   Genes: NC_004567.2_prot_YP_004889492.1_1387 and (NC_004567.2_prot_YP_004889488.1_1383 or NC_004567.2_prot_YP_004888587.1_491)
   Note: PROTEIN_ASSOCIATION:(NC_004567.2_prot_YP_004889492.1_1387 and (NC_004567.2_prot_YP_004889488.1_1383 or NC_004567.2_prot_YP_004888587.1_491))

9. Acyl acyl carrier protein malonyl acyl carrier protein C acyltransferase decarboxylating, EC 2.3.1.179, 2.3.1.180, 2.3.1.41
   Malonyl-acyl-carrierprotein- + Acetyl-ACP => CO2 + ACP + Acetoacetyl-ACP  (cytosol_0)
   Genes: NC_004567.2_prot_YP_004889492.1_1387 and (NC_004567.2_prot_YP_004889488.1_1383 or NC_004567.2_prot_YP_004888587.1_491)
   Note: PROTEIN_ASSOCIATION:(NC_004567.2_prot_YP_004889492.1_1387 and (NC_004567.2_prot_YP_004889488.1_1383 or NC_004567.2_prot_YP_004888587.1_491))

10. 3R 3 Hydroxybutanoyl acyl carrier protein NADP plus oxidoreductase, EC 1.1.1.100, 2.3.1.85, 2.3.1.86
   NADP + (R)-3-Hydroxybutanoyl-[acyl-carrier protein] <=> NADPH + Acetoacetyl-ACP  (cytosol_0)
   Genes: NC_004567.2_prot_YP_004889491.1_1386 or NC_004567.2_prot_YP_004890388.1_2273
   Note: PROTEIN_ASSOCIATION:(NC_004567.2_prot_YP_004889491.1_1386 or NC_004567.2_prot_YP_004890388.1_2273)

11. hexanoyl acyl carrier protein malonyl acyl carrier protein C acyltransferase decarboxylating, EC 2.3.1.179, 2.3.1.180, 2.3.1.41
   H+ + Malonyl-acyl-carrierprotein- + Hexanoyl-ACP => CO2 + ACP + 3-oxooctanoyl-acp  (cytosol_0)
   Genes: NC_004567.2_prot_YP_004889492.1_1387 and (NC_004567.2_prot_YP_004889488.1_1383 or NC_004567.2_prot_YP_004888587.1_491)
   Note: PROTEIN_ASSOCIATION:(NC_004567.2_prot_YP_004889492.1_1387 and (NC_004567.2_prot_YP_004889488.1_1383 or NC_004567.2_prot_YP_004888587.1_491))

12. 3R 3 Hydroxyoctanoyl acyl carrier protein NADP plus oxidoreductase, EC 1.1.1.100, 2.3.1.85, 2.3.1.86
   NADP + (R)-3-Hydroxyoctanoyl-[acyl-carrier protein] <=> H+ + NADPH + 3-oxooctanoyl-acp  (cytosol_0)
   Genes: NC_004567.2_prot_YP_004890388.1_2273 or NC_004567.2_prot_YP_004889491.1_1386
   Note: PROTEIN_ASSOCIATION:(NC_004567.2_prot_YP_004890388.1_2273 or NC_004567.2_prot_YP_004889491.1_1386)

13. Decanoyl acyl carrier protein malonyl acyl carrier protein C acyltransferase decarboxylating, EC 2.3.1.179, 2.3.1.180, 2.3.1.41
   Malonyl-acyl-carrierprotein- + Decanoyl-ACP => CO2 + ACP + 3-oxododecanoyl-acp  (cytosol_0)
   Genes: NC_004567.2_prot_YP_004889492.1_1387 and (NC_004567.2_prot_YP_004888587.1_491 or NC_004567.2_prot_YP_004889488.1_1383)
   Note: PROTEIN_ASSOCIATION:(NC_004567.2_prot_YP_004889492.1_1387 and (NC_004567.2_prot_YP_004888587.1_491 or NC_004567.2_prot_YP_004889488.1_1383))

14. 3R 3 Hydroxydodecanoyl acyl carrier protein NADP plus oxidoreductase, EC 1.1.1.100, 2.3.1.85, 2.3.1.86
   NADP + D-3-Hydroxydodecanoyl-[acp] <=> NADPH + 3-oxododecanoyl-acp  (cytosol_0)
   Genes: NC_004567.2_prot_YP_004889491.1_1386 or NC_004567.2_prot_YP_004890388.1_2273
   Note: PROTEIN_ASSOCIATION:(NC_004567.2_prot_YP_004889491.1_1386 or NC_004567.2_prot_YP_004890388.1_2273)

15. Tetradecanoyl acyl carrier protein malonyl acyl carrier protein C acyltransferase decarboxylating, EC 2.3.1.179, 2.3.1.180, 2.3.1.41
   Myristoyl-ACP + Malonyl-acyl-carrierprotein- => CO2 + ACP + 3-oxohexadecanoyl-acp  (cytosol_0)
   Genes: (NC_004567.2_prot_YP_004888587.1_491 or NC_004567.2_prot_YP_004889488.1_1383) and NC_004567.2_prot_YP_004889492.1_1387
   Note: PROTEIN_ASSOCIATION:((NC_004567.2_prot_YP_004888587.1_491 or NC_004567.2_prot_YP_004889488.1_1383) and NC_004567.2_prot_YP_004889492.1_1387)

16. 3R 3 Hydroxypalmitoyl acyl carrier protein NADP plus oxidoreductase, EC 1.1.1.100, 2.3.1.85, 2.3.1.86
   NADP + R-3-hydroxypalmitoyl-acyl-carrierprotein- <=> NADPH + 3-oxohexadecanoyl-acp  (cytosol_0)
   Genes: NC_004567.2_prot_YP_004889491.1_1386 or NC_004567.2_prot_YP_004890388.1_2273
   Note: PROTEIN_ASSOCIATION:(NC_004567.2_prot_YP_004889491.1_1386 or NC_004567.2_prot_YP_004890388.1_2273)

17. Octanoyl acyl carrier protein malonyl acyl carrier protein C acyltransferase decarboxylating, EC 2.3.1.179, 2.3.1.180, 2.3.1.41
   Malonyl-acyl-carrierprotein- + Octanoyl-ACP => CO2 + ACP + 3-oxodecanoyl-acp  (cytosol_0)
   Genes: NC_004567.2_prot_YP_004889492.1_1387 and (NC_004567.2_prot_YP_004888587.1_491 or NC_004567.2_prot_YP_004889488.1_1383)
   Note: PROTEIN_ASSOCIATION:(NC_004567.2_prot_YP_004889492.1_1387 and (NC_004567.2_prot_YP_004888587.1_491 or NC_004567.2_prot_YP_004889488.1_1383))

18. 3R 3 Hydroxydecanoyl acyl carrier protein NADP plus oxidoreductase, EC 1.1.1.100, 2.3.1.85, 2.3.1.86
   NADP + (R)-3-Hydroxydecanoyl-[acyl-carrier protein] <=> H+ + NADPH + 3-oxodecanoyl-acp  (cytosol_0)
   Genes: NC_004567.2_prot_YP_004890388.1_2273 or NC_004567.2_prot_YP_004889491.1_1386
   Note: PROTEIN_ASSOCIATION:(NC_004567.2_prot_YP_004890388.1_2273 or NC_004567.2_prot_YP_004889491.1_1386)

19. Decanoyl acyl carrier protein malonyl CoA C acyltransferasedecarboxylating oxoacyl and enoyl reducing, EC 1.3.1.9, 2.3.1.86
   2 H+ + NADH + (2E)-Decenoyl-[acp] => NAD + Decanoyl-ACP  (cytosol_0)
   Genes: NC_004567.2_prot_YP_004889498.1_1393
   Note: PROTEIN_ASSOCIATION:NC_004567.2_prot_YP_004889498.1_1393

20. Butyryl acyl carrier protein malonyl CoA C acyltransferasedecarboxylating oxoacyl and enoyl reducing, EC 1.3.1.9, 2.3.1.86
   2 H+ + NADH + But-2-enoyl-[acyl-carrier protein] => NAD + Butyryl-ACP  (cytosol_0)
   Genes: NC_004567.2_prot_YP_004889498.1_1393
   Note: PROTEIN_ASSOCIATION:NC_004567.2_prot_YP_004889498.1_1393

21. R07765, EC 1.3.1.-, 1.3.1.9
   H+ + NADH + (2E)-Octadecenoyl-[acp] <=> NAD + Stearoyl-[acyl-carrier protein]  (cytosol_0)
   Genes: NC_004567.2_prot_YP_004889498.1_1393
   Note: PROTEIN_ASSOCIATION:NC_004567.2_prot_YP_004889498.1_1393

22. Octanoyl acyl carrier protein malonyl CoA C acyltransferasedecarboxylating oxoacyl and enoyl reducing, EC 1.3.1.9, 2.3.1.86
   H+ + NADH + (2E)-Octenoyl-[acp] => NAD + Octanoyl-ACP  (cytosol_0)
   Genes: NC_004567.2_prot_YP_004889498.1_1393
   Note: PROTEIN_ASSOCIATION:NC_004567.2_prot_YP_004889498.1_1393

23. Hexadecanoyl acyl carrier protein malonyl CoA C acyltransferasedecarboxylating oxoacyl and enoyl reducing, EC 1.3.1.9, 2.3.1.86
   H+ + NADH + (2E)-Hexadecenoyl-[acp] => NAD + hexadecanoyl-acp  (cytosol_0)
   Genes: NC_004567.2_prot_YP_004889498.1_1393
   Note: PROTEIN_ASSOCIATION:NC_004567.2_prot_YP_004889498.1_1393

24. Tetradecanoyl acyl carrier protein malonyl CoA C acyltransferasedecarboxylating oxoacyl and enoyl reducing, EC 1.3.1.9, 2.3.1.86
   2 H+ + NADH + (2E)-Tetradecenoyl-[acp] => NAD + Myristoyl-ACP  (cytosol_0)
   Genes: NC_004567.2_prot_YP_004889498.1_1393
   Note: PROTEIN_ASSOCIATION:NC_004567.2_prot_YP_004889498.1_1393

25. Hexanoyl acyl carrier protein malonyl CoA C acyltransferasedecarboxylating oxoacyl and enoyl reducing, EC 1.3.1.9, 2.3.1.86
   H+ + NADH + (2E)-Hexenoyl-[acp] => NAD + Hexanoyl-ACP  (cytosol_0)
   Genes: NC_004567.2_prot_YP_004889498.1_1393
   Note: PROTEIN_ASSOCIATION:NC_004567.2_prot_YP_004889498.1_1393

Genes: NC_004567.2_prot_YP_004889492.1_1387, NC_004567.2_prot_YP_004888587.1_491, NC_004567.2_prot_YP_004889488.1_1383, NC_004567.2_prot_YP_004889498.1_1393, NC_004567.2_prot_YP_004889490.1_1385, NC_004567.2_prot_YP_004889491.1_1386, NC_004567.2_prot_YP_004890388.1_2273

Subsystem: Fatty acid biosynthesis